Pathway: Galactose metabolism - Streptococcus mutans GS-5 (serotype c)
KEGG pathway smut00052
Organism: Streptococcus mutans GS-5 (serotype c) (Prokaryotes > Bacteria > Bacilli > Streptococcus)
Derived from the reference map by orthology, which does not show that the pathway is active here.
Class: Metabolism > Carbohydrate metabolism

## UDP-Gal biosynthesis, Gal => UDP-Gal (module M00554, complete in this genome)
Step 1: alpha-D-Galactose => alpha-D-Galactose 1-phosphate. ATP + alpha-D-Galactose <=> ADP + alpha-D-Galactose 1-phosphate (R01092, EC 2.7.1.6). Catalysed by galactokinase: SMUGS5_03945.
Step 2: alpha-D-Galactose 1-phosphate <=> UDP-alpha-D-galactose. UDP-glucose + alpha-D-Galactose 1-phosphate <=> D-Glucose 1-phosphate + UDP-alpha-D-galactose (R00955, EC 2.7.7.12). Catalysed by UDPglucose--hexose-1-phosphate uridylyltransferase: SMUGS5_03950.

## Further reactions
UDP-alpha-D-galactose <=> UDP-glucose. UDP-glucose <=> UDP-alpha-D-galactose (R00291, EC 5.1.3.2). Catalysed by UDP-glucose 4-epimerase: SMUGS5_03955, SMUGS5_09295.
D-Tagatose 6-phosphate <=> D-Tagatose 1,6-bisphosphate. D-Tagatose 6-phosphate + ATP <=> D-Tagatose 1,6-bisphosphate + ADP (R03236, EC 2.7.1.11, 2.7.1.144). Catalysed by 6-phosphofructokinase 1: SMUGS5_05295; tagatose 6-phosphate kinase: SMUGS5_06675.
D-Tagatose 1,6-bisphosphate <=> Glycerone phosphate + D-Glyceraldehyde 3-phosphate (R01069, EC 4.1.2.40). Catalysed by tagatose 1,6-diphosphate aldolase: SMUGS5_00495, SMUGS5_06670.
D-Tagatose 6-phosphate <=> D-Tagatose 1,6-bisphosphate. CTP + D-Tagatose 6-phosphate <=> CDP + D-Tagatose 1,6-bisphosphate (R03237, EC 2.7.1.11). Catalysed by 6-phosphofructokinase 1: SMUGS5_05295.
D-Tagatose 6-phosphate <=> D-Tagatose 1,6-bisphosphate. UTP + D-Tagatose 6-phosphate <=> UDP + D-Tagatose 1,6-bisphosphate (R03238, EC 2.7.1.11). Catalysed by 6-phosphofructokinase 1: SMUGS5_05295.
D-Tagatose 6-phosphate <=> D-Tagatose 1,6-bisphosphate. ITP + D-Tagatose 6-phosphate <=> IDP + D-Tagatose 1,6-bisphosphate (R03239, EC 2.7.1.11). Catalysed by 6-phosphofructokinase 1: SMUGS5_05295.
alpha-D-Glucose <=> alpha-D-Glucose 6-phosphate. ATP + alpha-D-Glucose <=> ADP + alpha-D-Glucose 6-phosphate (R01786, EC 2.7.1.2). Catalysed by glucokinase: SMUGS5_02385.
Lactose => Lactose 6'-phosphate. Protein N(pi)-phospho-L-histidine + Lactose <=> Protein histidine + Lactose 6'-phosphate (R04393, EC 2.7.1.207). Catalysed by lactose PTS system EIIA component: SMUGS5_06665; lactose PTS system EIICB component: SMUGS5_06660.
Lactose 6'-phosphate => D-Galactose 6-phosphate. Lactose 6'-phosphate + H2O <=> beta-D-Glucose + D-Galactose 6-phosphate (R03256, EC 3.2.1.85). Catalysed by 6-phospho-beta-galactosidase: SMUGS5_06655.
D-Galactose 6-phosphate <=> D-Tagatose 6-phosphate (R03240, EC 5.3.1.26). Catalysed by galactose-6-phosphate isomerase: SMUGS5_06680, SMUGS5_06685.
alpha-D-Galactosyl-(1->3)-1D-myo-inositol <=> D-Galactose + myo-Inositol. alpha-D-Galactosyl-(1->3)-1D-myo-inositol + H2O <=> myo-Inositol + D-Galactose (R01194, EC 3.2.1.22). Catalysed by alpha-galactosidase: SMUGS5_03905.
Raffinose => Sucrose. Raffinose + H2O <=> D-Galactose + Sucrose (R01103, EC 3.2.1.22). Catalysed by alpha-galactosidase: SMUGS5_03905.
Melibiose => D-Galactose + D-Glucose. Melibiose + H2O <=> D-Galactose + D-Glucose (R01101, EC 3.2.1.22). Catalysed by alpha-galactosidase: SMUGS5_03905.
Stachyose => D-Galactose + Raffinose. Stachyose + H2O <=> Raffinose + D-Galactose (R03634, EC 3.2.1.22). Catalysed by alpha-galactosidase: SMUGS5_03905.
D-Gal alpha 1->6D-Gal alpha 1->6D-Glucose => Melibiose + D-Galactose. D-Gal alpha 1->6D-Gal alpha 1->6D-Glucose + H2O <=> D-Galactose + Melibiose (R05549, EC 3.2.1.22). Catalysed by alpha-galactosidase: SMUGS5_03905.
D-Glucose 1-phosphate <=> UDP-glucose. UTP + D-Glucose 1-phosphate <=> Diphosphate + UDP-glucose (R00289, EC 2.7.7.9). Catalysed by UTP--glucose-1-phosphate uridylyltransferase: SMUGS5_01305.
D-Glucose 1-phosphate <=> alpha-D-Glucose 6-phosphate (R00959, EC 5.4.2.2). Catalysed by phosphoglucomutase: SMUGS5_04755.
3-beta-D-Galactosyl-sn-glycerol <=> Glycerol + D-Galactose. 3-beta-D-Galactosyl-sn-glycerol + H2O <=> D-Galactose + Glycerol (R01104, EC 3.2.1.22). Catalysed by alpha-galactosidase: SMUGS5_03905.
Epimelibiose <=> D-Mannose + D-Galactose. Epimelibiose + H2O <=> D-Mannose + D-Galactose (R01329, EC 3.2.1.22). Catalysed by alpha-galactosidase: SMUGS5_03905.
Melibiitol <=> D-Sorbitol + D-Galactose. Melibiitol + H2O <=> D-Sorbitol + D-Galactose (R02926, EC 3.2.1.22). Catalysed by alpha-galactosidase: SMUGS5_03905.
N-Acetyl-D-galactosamine => N-Acetyl-D-galactosamine 6-phosphate. N-Acetyl-D-galactosamine + Protein N(pi)-phospho-L-histidine <=> N-Acetyl-D-galactosamine 6-phosphate + Protein histidine (R08366, EC 2.7.1.-). Catalysed by N-acetylgalactosamine PTS system EIIA component: SMUGS5_08815.
D-Galactosamine => D-Galactosamine 6-phosphate. D-Galactosamine + Protein N(pi)-phospho-L-histidine <=> D-Galactosamine 6-phosphate + Protein histidine (R08367, EC 2.7.1.-). Catalysed by N-acetylgalactosamine PTS system EIIA component: SMUGS5_08815.

## Modules complete in this genome
UDP-Gal biosynthesis, Gal => UDP-Gal (M00554)
